halo_metacycmodel_60 (Halo-GEM): photosynthetic 3-hydroxybutanoate biosynthesis (engineered)
Organism: an organism that the file does not name
4 reactions and 10 genes.

1. 2,3-bisphosphoglycerate-independent phosphoglycerate mutase;2,3-bisphosphoglycerate-dependent phosphoglycerate mutase;cofactor-independent phosphoglycerate mutase (3PGAREARR-RXN), EC 5.4.2.12
   2-phospho-D-glycerate ⇌ 3-phospho-D-glycerate  (system)
   Genes: g1959 or g3441

2. enolase;phosphoglycerate enolase;phosphopyruvate hydratase (2PGADEHYDRAT-RXN), EC 4.2.1.11
   2-phospho-D-glycerate ⇌ phosphoenolpyruvate + H2O  (system)
   Genes: g2690

3. pyruvate kinase (PEPDEPHOS-RXN), EC 2.7.1.40
   ADP + phosphoenolpyruvate + H+ → ATP + pyruvate  (system)
   Genes: g1087 or g3400

4. pyruvate dehydrogenase (PYRUVDEH-RXN)
   CoA + NAD+ + pyruvate → acetyl-CoA + CO2 + NADH  (system)
   Genes: g1135 or g1136 or g1137 or g3033 or g3360